Lreu_LR7 (Lactobacillus_reuteri_MM41A_GEM): Reactions with no subsystem
Organism: Limosilactobacillus reuteri
96 reactions and 116 genes.

1. Aryl alcohol dehydrogenase (AALDH)
   H+ + NADH + Phenylacetaldehyde <=> NAD+ + Phenylethyl alcohol  (cytosol)
   Genes: DKZ33_04180

2. Acyl carrier protein synthase (ACPS2)
   Apoprotein + CoA => Acyl carrier protein + H+ + Adenosine 3',5'-bisphosphate  (cytosol)
   Genes: ((LLMG_RS08960_missing and DKZ33_07460) or ((DKZ33_05480 and DKZ33_07460) or (lp_1672_missing and DKZ33_07460))) or (DKZ33_07460 or DKZ33_06065)

3. acylphosphatase (ACTPASE)
   Acetyl phosphate + H2O => Acetate + H+ + Phosphate  (cytosol)
   Genes: DKZ33_05575

4. Adenine Adenosylcobalamin 5-phosphate synthase (ADEADOCBLS)
   Adenosine-GDP-cobinamide + adenine ribotide phosphate (7-(5-phospho-α-D-ribosyl)adenine) => Co-alpha-[alpha-(adenin-9-yl)]-Co-beta-adenosylcobamide 5-phosphate + GMP + H+  (cytosol)
   Genes: DKZ33_09805

5. Adenine Adenosylcobalamide phosphate phosphatase (ADEADOCBLPP)
   Co-alpha-[alpha-(adenin-9-yl)]-Co-beta-adenosylcobamide 5-phosphate + H2O => Pseudo Coenzyme B12 (Co-alpha-[alpha-(adenin-7-yl)]-Co-beta-adenosylcobamide) + Phosphate  (cytosol)
   Genes: DKZ33_09800

6. 2-methylpropanol dehydrogenase (ALCD23x)
   2-methylpropanal + H+ + NADH <=> 2-methylpropanol + NAD+  (cytosol)
   Genes: DKZ33_01930

7. Arginine deiminase (ARGDI_1)
   L-Arginine + H2O => L-Citrulline + H+ + Ammonia  (cytosol)
   Genes: DKZ33_01175

8. Cyclopropane fatty acid synthase n180 (CFAS180)
   S-Adenosyl-L-methionine + Cis Octadec 2 enoyl acyl carrier protein => S-Adenosyl-L-homocysteine + Cyclopropanoyl octadecanoyl acyl carrier protein + H+  (cytosol)
   Genes: DKZ33_00920 or lp_1696_missing

9. 1 Acyl glycerol 3 phosphate acyltransferase lactis specific specific (AGAT_LRE)
   0.03 Cis Hexadec 2 enoyl acyl carrier protein + 0.005 Cis Tetradec 2 enoyl acyl carrier protein + 0.01 1 Acyl sn glycerol 3 phosphate lactis specific + 0.13 Cyclopropanoyl octadecanoyl acyl carrier protein + 0.295 Hexadecanoyl acyl carrier protein + 0.01 Octadecanoyl acyl carrier protein + 0.44 Cis Octadec 2 enoyl acyl carrier protein + 0.09 Tetradecanoyl acyl carrier protein => Acyl carrier protein + 0.01 Phosphatidic acid Lactis specific  (cytosol)
   Genes: DKZ33_00515

10. CDP Diacylglycerol synthetase Lactis specific (DASYN_LRE)
   CTP + H+ + 0.01 Phosphatidic acid Lactis specific <=> 0.01 CDPdiacylglycerol lactis specific + Diphosphate  (cytosol)
   Genes: DKZ33_00560

11. Phosphatidylglycerol synthase lactis specific (PGSA_LRE)
   0.01 CDPdiacylglycerol lactis specific + Glycerol 3-phosphate <=> CMP + H+ + 0.01 Phosphatidylglycerophosphate lactis specific  (cytosol)
   Genes: DKZ33_06605

12. Phosphatidylglycerol phosphate phosphatase (LRE specific) (PGPP_LRE)
   H2O + Phosphatidylglycerophosphate lactis specific => Phospatidylglycerol Lactis specific + Phosphate  (cytosol)
   Genes: DKZ33_07850

13. Biomass equation LLA specific (BIOMASS_LRE)
   0.0064 capsular polysaccharide linkage unit LRE specific [default] + 0.00074 DNA composition lactis specific [cytosol] + 0.00015 Lipoteichoic acid n16 with 0 38 ala and 062 gal [cytosol] + 0.119 Peptidoglycan [cytosol] + 0.004201 Protein for biomass lactis specific v3 [cytosol] + 0.00329 RNA biosynthesis lactis [cytosol] + 39.4 ATP [cytosol] + 0.000138 Cardiolipin lactis specific [cytosol] + 0.0002 CoA [cytosol] + 9.6e-05 Diglucosyl 1 2 diacylglycerol [cytosol] + 39.4 H2O [cytosol] + 1.3e-05 1 lysyl phosphatidyl glycerol LRE specific [default] + 1.3e-05 Monoglucosyl 1 2 diacylglycerol [cytosol] + 0.002 NAD+ [cytosol] + 6.1e-05 Phospatidylglycerol Lactis specific [cytosol] + 1e-05 5,6,7,8-Tetrahydrofolate [cytosol] + 1e-05 Thiamine diphosphate [cytosol] + 0.0002 Undecaprenyl diphosphate [cytosol] => 39.4 ADP [cytosol] + 39.4 H+ [cytosol] + 39.4 Phosphate [cytosol]

14. Biomass equation LLA specific (BIOMASS_LRE_noATPnoH)
   0.0064 capsular polysaccharide linkage unit LRE specific [default] + 0.00074 DNA composition lactis specific [cytosol] + 0.00015 Lipoteichoic acid n16 with 0 38 ala and 062 gal [cytosol] + 0.119 Peptidoglycan [cytosol] + 0.004201 Protein for biomass lactis specific v3 [cytosol] + 0.00329 RNA biosynthesis lactis [cytosol] + 0.000138 Cardiolipin lactis specific [cytosol] + 0.0002 CoA [cytosol] + 9.6e-05 Diglucosyl 1 2 diacylglycerol [cytosol] + H2O [cytosol] + 1.3e-05 1 lysyl phosphatidyl glycerol LRE specific [default] + 1.3e-05 Monoglucosyl 1 2 diacylglycerol [cytosol] + 0.002 NAD+ [cytosol] + 6.1e-05 Phospatidylglycerol Lactis specific [cytosol] + 1e-05 5,6,7,8-Tetrahydrofolate [cytosol] + 1e-05 Thiamine diphosphate [cytosol] + 0.0002 Undecaprenyl diphosphate [cytosol] => Closed in the default model.

15. Cardiolipin Synthase lactis specific (CLPNS_LRE)
   0.02 Phospatidylglycerol Lactis specific <=> 0.01 Cardiolipin lactis specific + Glycerol  (cytosol)
   Genes: DKZ33_09715 or DKZ33_05750

16. Lipoteichoic acid synthase LPL specific (LTAS_LRE)
   0.01 Diglucosyl 1 2 diacylglycerol + 0.16 Phospatidylglycerol Lactis specific => 0.16 1 2 diacylglycerol lactis specific + 0.01 Lipoteichoic acid n16 Lactis specific  (cytosol)

17. 1 2 diacylglycerol 3 glucosyltransferase Lactis specific (DAGGT_LRE)
   0.01 1 2 diacylglycerol lactis specific + 2 UDPglucose => 0.01 Diglucosyl 1 2 diacylglycerol + 2 H+ + 2 UDP  (cytosol)
   Genes: LLMG_RS12135_missing and DKZ33_07005

18. Diacylglycerol kinase Lactis specific (DAGK_LRE)
   0.01 1 2 diacylglycerol lactis specific + ATP => ADP + H+ + 0.01 Phosphatidic acid Lactis specific  (cytosol)
   Genes: DKZ33_05055

19. Phosphatidic acid phosphatase (PAP_LRE)
   H2O + 0.01 Phosphatidic acid Lactis specific => 0.01 1 2 diacylglycerol lactis specific + Phosphate  (cytosol)

20. UDP glucosyltransferase monoacylglycerol (UGT1_LRE)
   0.01 1 2 diacylglycerol lactis specific + UDPglucose => H+ + 0.01 Monoglucosyl 1 2 diacylglycerol + UDP  (cytosol)
   Genes: DKZ33_00430

21. UDP glucosyltransferase diacylglycerol (UGT2_LRE)
   0.01 Monoglucosyl 1 2 diacylglycerol + UDPglucose => 0.01 Diglucosyl 1 2 diacylglycerol + H+ + UDP  (cytosol)
   Genes: DKZ33_00430

22. D Alanine lipoteichoic acid ligase (DALTAL_LRE)
   0.01 Lipoteichoic acid n16 Lactis specific + 6 D-Alanine + 6 ATP => 0.01 Lipoteichoic acid n16 with 038 ala substitutions + 6 ADP + 6 Phosphate  (cytosol)
   Genes: (LLMG_RS06170_missing and DKZ33_07450 and DKZ33_07445 and DKZ33_07435) or ((DKZ33_07450 and DKZ33_07445 and lp_2017_missing and DKZ33_07435) or (DKZ33_07450 and DKZ33_07445 and lp_1406_missing and DKZ33_07435))

23. Galactose lipoteichoic acid ligase (GALTAL)
   0.01 Lipoteichoic acid n16 with 038 ala substitutions + 9.8 UDPgalactose => 0.01 Lipoteichoic acid n16 with 0 38 ala and 062 gal + 9.8 H+ + 9.8 UDP  (cytosol)

24. Glycerol 3 phosphate acyltransferase Lactis specific (GAT1_LRE)
   0.03 Cis Hexadec 2 enoyl acyl carrier protein + 0.005 Cis Tetradec 2 enoyl acyl carrier protein + 0.13 Cyclopropanoyl octadecanoyl acyl carrier protein + Glycerol 3-phosphate + 0.295 Hexadecanoyl acyl carrier protein + 0.01 Octadecanoyl acyl carrier protein + 0.44 Cis Octadec 2 enoyl acyl carrier protein + 0.09 Tetradecanoyl acyl carrier protein => Acyl carrier protein + 0.01 1 Acyl sn glycerol 3 phosphate lactis specific  (cytosol)

25. CPS synthase complex LPL specific (CPSS_LRE)
   DTDP 6 deoxy L mannose [cytosol] + 5 H2O [cytosol] + 2 UDPglucose [cytosol] + 2 UDPgalactose [cytosol] <=> capsular polysaccharide linkage unit LRE specific [default] + DTDP [cytosol] + 6 H+ [cytosol] + 3 UDP [cytosol] + UMP [cytosol]
   Genes: (lp_1177_missing and lp_1178_missing and lp_1179_missing and DKZ33_04390 and lp_1181_missing and lp_1182_missing and lp_1183_missing and DKZ33_02110 and lp_1185_missing) or (lp_1197_missing and lp_1198_missing and DKZ33_06015 and lp_1201_missing and lp_1202_missing and lp_1203_missing and lp_1204_missing and lp_1205_missing and lp_1206_missing) or (lp_1215_missing and lp_1216_missing and lp_1220_missing and lp_1221_missing and lp_1222_missing and lp_1224_missing and lp_1225_missing and lp_1226_missing and lp_1227_missing) or (lp_2099_missing and lp_2100_missing and lp_2101_missing and lp_2102_missing and lp_2103_missing and lp_2104_missing and lp_2106_missing and lp_2107_missing and lp_2108_missing)

26. CPS synthase complex LPL specific (CPSS_LRE2)
   2 DTDP 6 deoxy L mannose [cytosol] + 4 H2O [cytosol] + UDPglucose [cytosol] + UDPgalactose [cytosol] <=> capsular polysaccharide linkage unit LRE specific [default] + 2 DTDP [cytosol] + 5 H+ [cytosol] + UDP [cytosol] + UMP [cytosol]
   Genes: (lp_1177_missing and lp_1178_missing and lp_1179_missing and DKZ33_04390 and lp_1181_missing and lp_1182_missing and lp_1183_missing and DKZ33_02110 and lp_1185_missing) or (lp_1197_missing and lp_1198_missing and DKZ33_06015 and lp_1201_missing and lp_1202_missing and lp_1203_missing and lp_1204_missing and lp_1205_missing and lp_1206_missing) or (lp_1215_missing and lp_1216_missing and lp_1220_missing and lp_1221_missing and lp_1222_missing and lp_1224_missing and lp_1225_missing and lp_1226_missing and lp_1227_missing) or (lp_2099_missing and lp_2100_missing and lp_2101_missing and lp_2102_missing and lp_2103_missing and lp_2104_missing and lp_2106_missing and lp_2107_missing and lp_2108_missing)

27. cystathionine gamma/beta-lyase (CYSTL2)
   H2O + L-Homocysteine => 2-Oxobutanoate + Hydrogen sulfide + Ammonium  (cytosol)
   Genes: DKZ33_04040

28. DCMP deaminase (DCMPDA_1)
   DCMP + H2O => DUMP + Ammonia  (cytosol)
   Genes: DKZ33_02675

29. 1 4 dihydroxy 2 naphthoate octaprenyltransferase (DHNAOT_1)
   1,4-Dihydroxy-2-naphthoate + NAD+ + All-trans-Octaprenyl diphosphate => 2-Demethylmenaquinone 8 + CO2 + NADH + Diphosphate  (cytosol)
   Genes: DKZ33_06385

30. DNA synthesis LLA specific (DNAS_LRE)
   1.37 ATP + 0.32 DATP + 0.18 DCTP + 0.18 DGTP + 0.32 DTTP + 1.37 H2O => 0.01 DNA composition lactis specific + 1.37 ADP + 1.37 H+ + 1.37 Phosphate + Diphosphate  (cytosol)

31. dihydrouracil dehydrogenase (NADP) (DURADy)
   5,6-dihydrouracil + NADP+ <=> H+ + NADPH + Uracil  (cytosol)
   Genes: DKZ33_06865 or DKZ33_06860

32. Fumarate reductase NADH (FRDx)
   Fumarate + H+ + NADH <=> NAD+ + Succinate  (cytosol)
   Genes: DKZ33_07305

33. Aldose 1 epimerase (GALM)
   D-Galactose <=> Alpha D galactose  (cytosol)
   Genes: lp_1731_missing or DKZ33_09695 or lp_0826_missing

34. Galactokinase (GALK2)
   Alpha D galactose + ATP => ADP + Alpha-D-Galactose 1-phosphate + H+  (cytosol)
   Genes: DKZ33_06435

35. glutamyl tRNA Gln L glutamine amido ligase ADP forming (GLNTAL)
   ATP + L-Glutamine + L-Glutamyl-tRNA(Glu) + H2O <=> ADP + L-Glutaminyl-tRNA(Gln) + L-Glutamate + H+ + Phosphate  (cytosol)
   Genes: DKZ33_00860 and DKZ33_00865 and DKZ33_00855

36. Protein synthesis LLA for lactis v1 (PROTS_LRE)
   0.086 L-Alanyl-tRNA(Ala) + 0.041 L-Arginyl-tRNA(Arg) + 0.059 L-Asparaginyl-tRNA(Asn) + 0.031 L-Aspartyl-tRNA(Asp) + 0.306 ATP + 0.034 L-Cysteinyl-tRNA(Cys) + 0.064 L-Glutaminyl-tRNA(Gln) + 0.036 L-Glutamyl-tRNA(Glu) + 0.092 Glycyl-tRNA(Gly) + 2 GTP + 2.306 H2O + 0.015 L-Histidyl-tRNA(His) + 0.061 L-Isoleucyl-tRNA(Ile) + 0.087 L-Leucyl-tRNA(Leu) + 0.072 L-Lysine-tRNA (Lys) + 0.025 L-Methionyl-tRNA (Met) + 0.038 L-Phenylalanyl-tRNA(Phe) + 0.035 L-Prolyl-tRNA(Pro) + 0.051 L-Seryl-tRNA(Ser) + 0.056 L-Threonyl-tRNA(Thr) + 0.017 L-Tryptophanyl-tRNA(Trp) + 0.027 L-Tyrosyl-tRNA(Tyr) + 0.072 L-Valyl-tRNA(Val) => 0.001 Protein for biomass Lactis specific v1 + 0.306 ADP + 2 GDP + 2.306 H+ + 2.306 Phosphate + 0.086 TRNA(Ala) + 0.041 TRNA(Arg) + 0.059 TRNA Asn C10H17O10PR2 + 0.031 TRNA(Asp) + 0.034 TRNA(Cys) + 0.064 TRNA(Gln) + 0.036 TRNA (Glu) + 0.092 TRNA(Gly) + 0.015 TRNA(His) + 0.061 TRNA(Ile) + 0.087 TRNA(Leu) + 0.072 TRNA(Lys) + 0.025 TRNA(Met) + 0.038 TRNA(Phe) + 0.035 TRNA(Pro) + 0.051 TRNA(Ser) + 0.056 TRNA(Thr) + 0.017 TRNA(Trp) + 0.027 TRNA(Tyr) + 0.072 TRNA(Val)  (cytosol) Closed in the default model.

37. Glutamyl tRNAgln synthetase (GLUTRS2)
   ATP + L-Glutamate + TRNA(Gln) => AMP + Glutamine tRNA charged with glutamate + H+ + Diphosphate  (cytosol)
   Genes: DKZ33_07180

38. Glutaminyl tRNA synthetase (GLNTRS2)
   ATP + Glutamine tRNA charged with glutamate + Ammonium => AMP + L-Glutaminyl-tRNA(Gln) + H+ + Diphosphate  (cytosol)
   Genes: DKZ33_00865 and DKZ33_00860 and LLMG_RS00930_missing

39. Protein synthesis LLA for lactis v3 (PROTS_LRE_v3)
   0.087 L-Alanyl-tRNA(Ala) + 0.042 L-Arginyl-tRNA(Arg) + 0.047 L-Asparaginyl-tRNA(Asn) + 0.047 L-Aspartyl-tRNA(Asp) + 0.306 ATP + 0.049 L-Cysteinyl-tRNA(Cys) + 0.055 L-Glutaminyl-tRNA(Gln) + 0.055 L-Glutamyl-tRNA(Glu) + 0.059 Glycyl-tRNA(Gly) + 2 GTP + 2.307 H2O + 0.018 L-Histidyl-tRNA(His) + 0.058 L-Isoleucyl-tRNA(Ile) + 0.088 L-Leucyl-tRNA(Leu) + 0.056 L-Lysine-tRNA (Lys) + 0.02 L-Methionyl-tRNA (Met) + 0.04 L-Phenylalanyl-tRNA(Phe) + 0.043 L-Prolyl-tRNA(Pro) + 0.059 L-Seryl-tRNA(Ser) + 0.066 L-Threonyl-tRNA(Thr) + 0.008 L-Tryptophanyl-tRNA(Trp) + 0.03 L-Tyrosyl-tRNA(Tyr) + 0.073 L-Valyl-tRNA(Val) => 0.001 Protein for biomass lactis specific v3 + 0.306 ADP + 2 GDP + 2.306 H+ + 2.306 Phosphate + 0.087 TRNA(Ala) + 0.042 TRNA(Arg) + 0.047 TRNA Asn C10H17O10PR2 + 0.047 TRNA(Asp) + 0.049 TRNA(Cys) + 0.055 TRNA(Gln) + 0.055 TRNA (Glu) + 0.059 TRNA(Gly) + 0.018 TRNA(His) + 0.058 TRNA(Ile) + 0.088 TRNA(Leu) + 0.056 TRNA(Lys) + 0.02 TRNA(Met) + 0.04 TRNA(Phe) + 0.043 TRNA(Pro) + 0.059 TRNA(Ser) + 0.066 TRNA(Thr) + 0.008 TRNA(Trp) + 0.03 TRNA(Tyr) + 0.073 TRNA(Val)  (cytosol)

40. 3R 3 Hydroxybutanoyl acyl carrier proteinNADP oxidoreductase (HBUR1)
   Acetoacetyl acyl carrier protein + H+ + NADPH => 3R 3 Hydroxybutanoyl acyl carrier protein + NADP+  (cytosol)
   Genes: LAR_RS00845_missing or DKZ33_06055

41. 3R 3 Hydroxybutanoyl acyl carrier protein hydro lyase (HBUHL1)
   3R 3 Hydroxybutanoyl acyl carrier protein => But 2 enoyl acyl carrier protein + H2O  (cytosol)
   Genes: ((DKZ33_06080 or LLMG_RS08935_missing) or (lp_1677_missing or DKZ33_06080)) or (DKZ33_06880 or DKZ33_06080 or DKZ33_06040)

42. Butyryl acyl carrier proteinmalonyl acyl carrier proteinC acyltransferase decarboxylating (MCMAT2)
   Butyryl acyl carrier protein + H+ + Malonyl acyl carrier protein => 3 Oxohexanoyl acyl carrier protein + Acyl carrier protein + CO2  (cytosol)
   Genes: DKZ33_06050

43. 3R 3 Hydroxyhexanoyl acyl carrier proteinNADP oxidoreductase (HHYR2)
   3 Oxohexanoyl acyl carrier protein + H+ + NADPH => 3 Hydroxyhexanoyl acp + NADP+  (cytosol)
   Genes: LAR_RS00845_missing or DKZ33_06055

44. 3R 3 Hydroxybutanoyl acyl carrier protein hydro lyase (HHYHL2)
   3 Hydroxyhexanoyl acp => Trans Hex 2 enoyl acp + H2O  (cytosol)
   Genes: ((DKZ33_06080 or LLMG_RS08935_missing) or (lp_1677_missing or DKZ33_06080)) or (DKZ33_06880 or DKZ33_06080 or DKZ33_06040)

45. Hexanoyl acyl carrier proteinmalonyl CoA C acyltransferase (HEMAT2)
   Trans Hex 2 enoyl acp + H+ + NADH => Hexanoyl acyl carrier protein + NAD+  (cytosol)
   Genes: DKZ33_06020

46. Hexanoyl acyl carrier proteinmalonyl acyl carrier protein C acyltransferase (MCMAT3)
   H+ + Hexanoyl acyl carrier protein + Malonyl acyl carrier protein => 3 Oxooctanoyl acyl carrier protein + Acyl carrier protein + CO2  (cytosol)
   Genes: DKZ33_06050

47. 3R 3 Hydroxyoctanoyl acyl carrier proteinNADP oxidoreductase (HOCR3)
   3 Oxooctanoyl acyl carrier protein + H+ + NADPH => 3 Hydroxyoctanoyl acyl carrier protein + NADP+  (cytosol)
   Genes: LAR_RS00845_missing or DKZ33_06055

48. 3R 3 Hydroxybutanoyl acyl carrier protein hydro lyase (HOCHL3)
   3 Hydroxyoctanoyl acyl carrier protein => Trans Oct 2 enoyl acp + H2O  (cytosol)
   Genes: ((DKZ33_06080 or LLMG_RS08935_missing) or (lp_1677_missing or DKZ33_06080)) or (DKZ33_06880 or DKZ33_06080 or DKZ33_06040)

49. Octanoyl acyl carrier proteinmalonyl CoA C acyltransferase (OCMAT3)
   Trans Oct 2 enoyl acp + H+ + NADH => NAD+ + Octanoyl acyl carrier protein  (cytosol)
   Genes: DKZ33_06020

50. Octanoyl acyl carrier proteinmalonyl acyl carrier protein C acyltransferase decarboxylating (MCMAT4)
   H+ + Malonyl acyl carrier protein + Octanoyl acyl carrier protein => 3 Oxodecanoyl acyl carrier protein + Acyl carrier protein + CO2  (cytosol)
   Genes: DKZ33_06050

51. 3R 3 Hydroxydecanoyl acyl carrier proteinNADP oxidoreductase (HDER4)
   3 Oxodecanoyl acyl carrier protein + H+ + NADPH => 3R 3 Hydroxydecanoyl acyl carrier protein + NADP+  (cytosol)
   Genes: LAR_RS00845_missing or DKZ33_06055

52. 3R 3 Hydroxybutanoyl acyl carrier protein hydro lyase (HDEHL4)
   3R 3 Hydroxydecanoyl acyl carrier protein => Trans Dec 2 enoyl acyl carrier protein + H2O  (cytosol)
   Genes: ((DKZ33_06080 or LLMG_RS08935_missing) or (lp_1677_missing or DKZ33_06080)) or (DKZ33_06880 or DKZ33_06080 or DKZ33_06040)

53. Decanoyl acyl carrier proteinmalonyl CoA C acyltransferase (DEMAT4)
   Trans Dec 2 enoyl acyl carrier protein + H+ + NADH => Decanoyl acyl carrier protein + NAD+  (cytosol)
   Genes: DKZ33_06020

54. Decanoyl acyl carrier proteinmalonyl acyl carrier protein C acyltransferase (MCMAT5)
   Decanoyl acyl carrier protein + H+ + Malonyl acyl carrier protein => 3 Oxododecanoyl acyl carrier protein + Acyl carrier protein + CO2  (cytosol)
   Genes: DKZ33_06050

55. 3R 3 Hydroxydodecanoyl acyl carrier proteinNADP oxidoreductase (HDDR5)
   3 Oxododecanoyl acyl carrier protein + H+ + NADPH => 3 Hydroxydodecanoyl acyl carrier protein + NADP+  (cytosol)
   Genes: LAR_RS00845_missing or DKZ33_06055

56. 3R 3 Hydroxybutanoyl acyl carrier protein hydro lyase (HDDHL5)
   3 Hydroxydodecanoyl acyl carrier protein => Trans Dodec 2 enoyl acyl carrier protein + H2O  (cytosol)
   Genes: ((DKZ33_06080 or LLMG_RS08935_missing) or (lp_1677_missing or DKZ33_06080)) or (DKZ33_06880 or DKZ33_06080 or DKZ33_06040)

57. Dodecanoyl acyl carrier protein malonyl CoA C acyltransferase (DDMAT5)
   Trans Dodec 2 enoyl acyl carrier protein + H+ + NADH => Dodecanoyl acyl carrier protein + NAD+  (cytosol)
   Genes: DKZ33_06020

58. Dodecanoyl acyl carrier proteinmalonyl acyl carrier protein C acyltransferase (MCMAT6)
   Dodecanoyl acyl carrier protein + H+ + Malonyl acyl carrier protein => 3 Oxotetradecanoyl acyl carrier protein + Acyl carrier protein + CO2  (cytosol)
   Genes: DKZ33_06050

59. 3R 3 Hydroxytetradecanoyl acyl carrier proteinNADP oxidoreductase (HTDR6)
   3 Oxotetradecanoyl acyl carrier protein + H+ + NADPH => 3R 3 Hydroxytetradecanoyl acyl carrier protein + NADP+  (cytosol)
   Genes: LAR_RS00845_missing or DKZ33_06055

60. 3R 3 Hydroxypalmitoyl acyl carrier protein hydro lyase (HTDHL6)
   3R 3 Hydroxytetradecanoyl acyl carrier protein => Trans Tetradec 2 enoyl acyl carrier protein + H2O  (cytosol)
   Genes: ((DKZ33_06080 or LLMG_RS08935_missing) or (lp_1677_missing or DKZ33_06080)) or (DKZ33_06880 or DKZ33_06080 or DKZ33_06040)

61. Fatty acid enoyl isomerase FabM reaction (FABM)
   Trans Tetradec 2 enoyl acyl carrier protein <=> Cis Tetradec 2 enoyl acyl carrier protein  (cytosol)

62. Tetradecanoyl acyl carrier proteinmalonyl CoA C acyltransferase (TDMAT6)
   Trans Tetradec 2 enoyl acyl carrier protein + H+ + NADH => NAD+ + Tetradecanoyl acyl carrier protein  (cytosol)
   Genes: DKZ33_06020

63. Tetradecanoyl acyl carrier proteinmalonyl acyl carrier protein C acyltransferase (MCMAT7)
   H+ + Malonyl acyl carrier protein + Tetradecanoyl acyl carrier protein => 3 Oxohexadecanoyl acp + Acyl carrier protein + CO2  (cytosol)
   Genes: DKZ33_06050

64. 3R 3 Hydroxypalmitoyl acyl carrier proteinNADP oxidoreductase (HHDR7)
   3 Oxohexadecanoyl acp + H+ + NADPH => 3R 3 Hydroxypalmitoyl acyl carrier protein + NADP+  (cytosol)
   Genes: LAR_RS00845_missing or DKZ33_06055

65. 3R 3 Hydroxypalmitoyl acyl carrier protein hydro lyase (HHDHL7)
   3R 3 Hydroxypalmitoyl acyl carrier protein => Trans Hexadec 2 enoyl acyl carrier protein + H2O  (cytosol)
   Genes: ((LLMG_RS08935_missing or DKZ33_06080) or (lp_1677_missing or DKZ33_06080)) or (DKZ33_06880 or DKZ33_06080 or DKZ33_06040)

66. Fatty acid enoyl isomerase FabM reaction (FABM1)
   Trans Hexadec 2 enoyl acyl carrier protein <=> Cis Hexadec 2 enoyl acyl carrier protein  (cytosol)

67. Hexadecanoyl acyl carrier proteinmalonyl CoA C acyltransferase (HDMAT7)
   Trans Hexadec 2 enoyl acyl carrier protein + H+ + NADH => Hexadecanoyl acyl carrier protein + NAD+  (cytosol)
   Genes: DKZ33_06020

68. Hexadecanoyl acyl carrier proteinmalonyl acyl carrier protein C acyltransferase (MCMAT8)
   H+ + Hexadecanoyl acyl carrier protein + Malonyl acyl carrier protein => 3 Oxooctadecanoyl acp + Acyl carrier protein + CO2  (cytosol)
   Genes: DKZ33_06050

69. 3R 3 Hydroxyoctadecanoyl acyl carrier proteinNADP oxidoreductase (HODR8)
   3 Oxooctadecanoyl acp + H+ + NADPH => 3R 3 Hydroxyoctadecanoyl acyl carrier protein + NADP+  (cytosol)
   Genes: LAR_RS00845_missing or DKZ33_06055

70. 3R 3 Hydroxyoctadecanoyl acyl carrier protein hydro lyase (HODHL8)
   3R 3 Hydroxyoctadecanoyl acyl carrier protein => Trans Octadec 2 enoyl acyl carrier protein + H2O  (cytosol)
   Genes: ((LLMG_RS08935_missing or DKZ33_06080) or (lp_1677_missing or DKZ33_06080)) or (DKZ33_06880 or DKZ33_06080 or DKZ33_06040)

71. Octadecanoyl acyl carrier proteinmalonyl CoA C acyltransferase (OCDMAT8)
   Trans Octadec 2 enoyl acyl carrier protein + H+ + NADH => NAD+ + Octadecanoyl acyl carrier protein  (cytosol)
   Genes: DKZ33_06020

72. D-mannitol dehydrogenase (MNTD)
   D-Mannitol + NAD+ <=> D-Fructose + H+ + NADH  (cytosol)
   Genes: DKZ33_08175

73. NADH peroxidase (NADHPO), EC 1.11.1.1
   Hydrogen peroxide + H+ + NADH => 2 H2O + NAD+  (cytosol)
   Genes: DKZ33_05690 or (b0606_missing and DKZ33_01480) Closed in the default model.

74. Quinone oxidoreductase (NADPH12)
   H+ + NADPH + Ubiquinone-8 => NADP+ + Ubiquinol-8  (cytosol)
   Genes: DKZ33_09015

75. NADH oxidase (NOX), EC 1.6.3.1, 1.6.3.3
   H+ + NADH + O2 => Hydrogen peroxide + NAD+  (cytosol)
   Genes: (LLMG_RS08890_missing or DKZ33_05690) or (lp_0760_missing or lp_0766_missing or lp_1925_missing or lp_1941_missing or DKZ33_05690 or lp_1350_missing)

76. NADH oxidase H2O forming (NOX2)
   2 H+ + 2 NADH + O2 => 2 H2O + 2 NAD+  (cytosol)
   Genes: (DKZ33_05690 or LLMG_RS08890_missing) or (lp_0760_missing or lp_0766_missing or lp_1925_missing or lp_1941_missing or DKZ33_05690 or lp_1350_missing) Closed in the default model.

77. Phosphate propanoyltransferase (PDUL2)
   3-Hydroxypropionyl-CoA + Phosphate => 3-Hydroxypropionyl phosphate + CoA  (cytosol)
   Genes: DKZ33_01900

78. Propionate kinase (PDUW2)
   3-Hydroxypropionyl phosphate + ADP => 3-Hydroxypropanoate + ATP  (cytosol)
   Genes: DKZ33_01935

79. propanal dehydrogenase (CoA-propanoylating) (PDUP)
   CoA + NAD+ + Propanal <=> H+ + NADH + Propanoyl-CoA  (cytosol)
   Genes: DKZ33_01925

80. propionate kinase (PDUW)
   ADP + Propanoyl phosphate <=> ATP + Propionate (n-C3:0)  (cytosol)
   Genes: DKZ33_01935

81. Peptidoglycan glycosyltransferase (PGGT2)
   Undecaprenyl-diphospho-N-acetylmuramoyl-(N-acetylglucosamine)-L-alanyl-D-glutamyl-L-lysyl-D-alanyl-D-alanine => Peptidoglycan + Undecaprenyl diphosphate  (cytosol)
   Genes: (DKZ33_01245 and DKZ33_04930 and DKZ33_00445) or (DKZ33_01245 and DKZ33_04930 and DKZ33_07500)

82. Prenyl transferase (PREN)
   Farnesyl diphosphate + 4 Isopentenyl diphosphate => All-trans-Heptaprenyl diphosphate + 4 Diphosphate  (cytosol)
   Genes: DKZ33_06380

83. Pyrimidine nucleoside phosphorylase pyrimidine nucleoside (PYNP4)
   Phosphate + Pyrimidine nucleoside <=> Pyrimidine + Alpha-D-Ribose 1-phosphate  (cytosol)
   Genes: DKZ33_01740

84. quinate dehydrogenase (pyrroloquinoline-quinone) (QUIND)
   PQQ (Pyrroloquinoline-quinone) oxidized form + Quinate => 3-Dehydroquinate + H+ + PQQ (pyrroloquinoline-quinone) reduced form  (cytosol)
   Genes: DKZ33_09655

85. RNA synthesis lactis specific (RNAS_LRE)
   0.66 ATP + 0.2 CTP + 0.32 GTP + 0.4 H2O + 0.22 UTP => 0.01 RNA biosynthesis lactis + 0.4 ADP + 0.4 H+ + 0.4 Phosphate + Diphosphate  (cytosol)

86. thiazole phosphate synthesis (THZPSN2)
   MPT synthase sulfurylated small subunit MoaD SH [default] + 1-deoxy-D-xylulose 5-phosphate [cytosol] + Glycine [cytosol] + NADP+ [cytosol] => 4-Methyl-5-(2-phosphoethyl)-thiazole [cytosol] + MPT synthase small subunit MoaD [default] + CO2 [cytosol] + 2 H2O [cytosol] + 2 H+ [cytosol] + NADPH [cytosol]
   Genes: DKZ33_04805

87. Thymidine kinase GTPThymidine (TMDK2)
   GTP + Thymidine => DTMP + GDP + H+  (cytosol)
   Genes: DKZ33_01140

88. Aromatic amino acid aminotransferase tyrosine (aratyr1)
   4-Methyl-2-oxopentanoate + L-Tyrosine <=> 3-(4-Hydroxyphenyl)pyruvate + L-Leucine  (cytosol)
   Genes: DKZ33_10490

89. Aromatic amino acid aminotransferase tyrosine (aratyr2)
   (S)-3-Methyl-2-oxopentanoate + L-Tyrosine <=> 3-(4-Hydroxyphenyl)pyruvate + L-Isoleucine  (cytosol)
   Genes: DKZ33_10490 or DKZ33_09700

90. Aromatic amino acid aminotransferase tyrosine (aratyr3)
   Phenylpyruvate + L-Tyrosine <=> 3-(4-Hydroxyphenyl)pyruvate + L-Phenylalanine  (cytosol)
   Genes: DKZ33_10490

91. Aromatic amino acid aminotransferase tyrosine (aratyr4)
   Indolepyruvate + L-Tyrosine <=> 3-(4-Hydroxyphenyl)pyruvate + L-Tryptophan  (cytosol)
   Genes: DKZ33_10490 or DKZ33_09700

92. Aromatic amino acid aminotransferase phenylalanine (araphe3)
   Indolepyruvate + L-Phenylalanine <=> Phenylpyruvate + L-Tryptophan  (cytosol)
   Genes: DKZ33_10490

93. Aromatic amino acid aminotransferase phenylalanine (araphe1)
   4-Methyl-2-oxopentanoate + L-Phenylalanine <=> L-Leucine + Phenylpyruvate  (cytosol)
   Genes: DKZ33_10490

94. Aromatic amino acid aminotransferase tryptophan (aratry1)
   4-Methyl-2-oxopentanoate + L-Tryptophan <=> Indolepyruvate + L-Leucine  (cytosol)
   Genes: DKZ33_10490

95. Aromatic amino acid aminotransferase tryptophan (aratry2)
   (S)-3-Methyl-2-oxopentanoate + L-Tryptophan <=> L-Isoleucine + Indolepyruvate  (cytosol)
   Genes: DKZ33_10490 or DKZ33_07185

96. Aromatic amino acid aminotransferase phenylalanine (araphe2)
   (S)-3-Methyl-2-oxopentanoate + L-Phenylalanine <=> L-Isoleucine + Phenylpyruvate  (cytosol)
   Genes: DKZ33_10490 or DKZ33_00275

Genes: DKZ33_04180, LLMG_RS08960_missing, DKZ33_07460, DKZ33_05480, lp_1672_missing, DKZ33_06065, DKZ33_05575, DKZ33_09800, DKZ33_09805, DKZ33_00515, DKZ33_01930, DKZ33_01175, DKZ33_00920, lp_1696_missing, DKZ33_09715, DKZ33_05750, lp_1177_missing, lp_1178_missing, lp_1179_missing, DKZ33_04390, lp_1181_missing, lp_1182_missing, lp_1183_missing, DKZ33_02110, lp_1185_missing, lp_1197_missing, lp_1198_missing, DKZ33_06015, lp_1201_missing, lp_1202_missing, lp_1203_missing, lp_1204_missing, lp_1205_missing, lp_1206_missing, lp_1215_missing, lp_1216_missing, lp_1220_missing, lp_1221_missing, lp_1222_missing, lp_1224_missing, lp_1225_missing, lp_1226_missing, lp_1227_missing, lp_2099_missing, lp_2100_missing, lp_2101_missing, lp_2102_missing, lp_2103_missing, lp_2104_missing, lp_2106_missing, lp_2107_missing, lp_2108_missing, DKZ33_04040, LLMG_RS12135_missing, DKZ33_07005, DKZ33_05055, LLMG_RS06170_missing, DKZ33_07450, DKZ33_07445, DKZ33_07435, lp_2017_missing, lp_1406_missing, DKZ33_00560, DKZ33_02675, DKZ33_06020, DKZ33_06385, DKZ33_06865, DKZ33_06860, DKZ33_07305, DKZ33_06435, lp_1731_missing, DKZ33_09695, lp_0826_missing, DKZ33_00860, DKZ33_00865, DKZ33_00855, LLMG_RS00930_missing, DKZ33_07180, DKZ33_06080, LLMG_RS08935_missing, lp_1677_missing, DKZ33_06880, DKZ33_06040, LAR_RS00845_missing, DKZ33_06055, DKZ33_06050, DKZ33_08175, DKZ33_05690, b0606_missing, DKZ33_01480, DKZ33_09015, LLMG_RS08890_missing, lp_0760_missing, lp_0766_missing, lp_1925_missing, lp_1941_missing, lp_1350_missing, DKZ33_01900, DKZ33_01925, DKZ33_01935, DKZ33_01245, DKZ33_04930, DKZ33_00445, DKZ33_07500, DKZ33_07850, DKZ33_06605, DKZ33_06380, DKZ33_01740, DKZ33_09655, DKZ33_04805, DKZ33_01140, DKZ33_00430, DKZ33_10490, DKZ33_00275, DKZ33_07185, DKZ33_09700